Model Exported from COBRA Toolbox (hongzhonglu/yeast_GEM_multi_omics_analysis): Ubiquinone and other terpenoid-quinone biosynthesis
Organism: Saccharomyces cerevisiae S288C
5 reactions and 3 genes.

reaction | equation | compartment | EC | gene rule | PMID
3-hexaprenyl-4-hydroxy-5-methoxybenzoate decarboxylase | 3-hexaprenyl-4-hydroxy-5-methoxybenzoic acid + H+ => 2-hexaprenyl-6-methoxyphenol + carbon dioxide | cytoplasm | - | PAD1 [YDR538W] and FDC1 [YDR539W] | -
4-hydroxybenzoate formation | 4-hydroxybenzoyl-CoA + H2O => 4-hydroxybenzoate + coenzyme A + H+ | cytoplasm | - | - | -
geranylgeranyltranstransferase | geranylgeranyl diphosphate + isopentenyl diphosphate => diphosphate + pentaprenyl diphosphate | cytoplasm | - | - | -
chorismate pyruvate lyase | chorismate => 4-hydroxybenzoate + pyruvate | cytoplasm | - | - | -
NADPH2:quinone oxidoreductase | H+ + NADPH + 2 quinone <=> NADP(+) + 2 1,4-benzosemiquinone | cytoplasm | - | ZTA1 [YBR046C] | -

Genes: PAD1, FDC1, ZTA1